One subsystem of Path2Models BMID000000142376, a genome-scale metabolic model of Staphylococcus aureus (strain ECT-R 2): 8 reactions and 4 genes.
The model assigns no subsystems; reactions are grouped by the KEGG pathway of their KEGG reaction, so a group may be only a fragment of its pathway. Arrows are two-way because the pipeline did not curate directions.

- CoA + 3-oxohexanoyl-CoA <=> acetyl-CoA(4-) + butanoyl-CoA in the intracellular. butanoyl-CoA:acetyl-CoA C-butanoyltransferase (EC 2.3.1.155, 2.3.1.16, 2.3.1.9), encoded by ECTR2_315 or ECTR2_529.
- H(+) + NADH(2-) + 3-oxohexanoyl-CoA <=> (S)-3-hydroxyhexanoyl-CoA + NAD(+) in the intracellular. (S)-hydroxyhexanoyl-CoA:NAD+ oxidoreductase (EC 1.1.1.211, 1.1.1.35), encoded by ECTR2_192.
- H(+) + NADH(2-) + 3-oxooctanoyl-CoA <=> (S)-3-hydroxyoctanoyl-CoA + NAD(+) in the intracellular. (S)-hydroxyoctanoyl-CoA:NAD+ oxidoreductase (EC 1.1.1.211, 1.1.1.35), encoded by ECTR2_192.
- H(+) + NADH(2-) + 3-oxodecanoyl-CoA <=> (S)-3-hydroxydecanoyl-CoA + NAD(+) in the intracellular. (S)-hydroxydecanoyl-CoA:NAD+ oxidoreductase (EC 1.1.1.211, 1.1.1.35), encoded by ECTR2_192.
- H(+) + NADH(2-) + 3-oxolauroyl-CoA <=> (S)-3-hydroxylauroyl-CoA + NAD(+) in the intracellular. (S)-3-hydroxydodecanoyl-CoA:NAD+ oxidoreductase (EC 1.1.1.211, 1.1.1.35), encoded by ECTR2_192.
- H(+) + NADH(2-) + 3-oxotetradecanoyl-CoA <=> (S)-3-hydroxytetradecanoyl-CoA + NAD(+) in the intracellular. (S)-3-Hydroxytetradecanoyl-CoA:NAD+ oxidoreductase (EC 1.1.1.211, 1.1.1.35), encoded by ECTR2_192.
- H(+) + NADH(2-) + 3-oxopalmitoyl-CoA(4-) <=> NAD(+) + (S)-3-hydroxypalmitoyl-CoA in the intracellular. (S)-3-Hydroxyhexadecanoyl-CoA:NAD+ oxidoreductase (EC 1.1.1.211, 1.1.1.35), encoded by ECTR2_192.
- H2O + palmitoyl-CoA <=> H(+) + palmitate + CoA in the intracellular. Palmitoyl-CoA hydrolase (EC 3.1.2.2, 3.1.2.22), encoded by ECTR2_194.

Genes: ECTR2_315, ECTR2_529, ECTR2_192, ECTR2_194

Subsystem: Fatty acid elongation